modelKMX_Inulinase (edkerk/pcSecYeastSpecies): Reactions with no subsystem (part 101 of 106)
Organism: an organism or community that the file does not name
17131 reactions and 738 genes.

16934. r_KLMA_20656_peptide_translation
   851 ATP + 1702 H2O + 851 GTP + 16 Val-tRNA(Val) + 25 Ile-tRNA(Ile) + 57 Leu-tRNA(Leu) + Trp-tRNA(Trp) + 15 Met-tRNA(Met) + 7 Cys-tRNA(Cys) + 8 His-tRNA(His) + 22 Tyr-tRNA(Tyr) + 34 Ala-tRNA(Ala) + 16 Asn-tRNA(Asn) + 21 Gln-tRNA(Gln) + 15 Gly-tRNA(Gly) + 38 Lys-tRNA(Lys) + 15 Phe-tRNA(Phe) + 7 Pro-tRNA(Pro) + 30 Ser-tRNA(Ser) + 26 Thr-tRNA(Thr) + 29 Asp-tRNA(Asp) + 12 s_0428 + 31 s_0748 → 1702 H+ + 851 ADP + 1702 phosphate + 851 GDP + 16 tRNA(Val), cytoplasmic + 25 tRNA(Ile), cytoplasmic + 57 tRNA(Leu), cytoplasmic + tRNA(Trp), cytoplasmic + 15 tRNA(Met), cytoplasmic + 7 tRNA(Cys), cytoplasmic + 8 tRNA(His), cytoplasmic + 22 tRNA(Tyr), cytoplasmic + 34 tRNA(Ala), cytoplasmic + 16 tRNA(Asn), cytoplasmic + 21 tRNA(Gln), cytoplasmic + 15 tRNA(Gly), cytoplasmic + 38 tRNA(Lys), cytoplasmic + 15 tRNA(Phe), cytoplasmic + 7 tRNA(Pro), cytoplasmic + 30 tRNA(Ser), cytoplasmic + 26 tRNA(Thr), cytoplasmic + 29 tRNA(Asp), cytoplasmic + 12 s_1583 + 31 s_1591 + KLMA 20656 peptide  (cytoplasm)

16935. r_KLMA_20661_peptide_translation
   503 ATP + 1006 H2O + 503 GTP + 18 Val-tRNA(Val) + 15 Ile-tRNA(Ile) + 23 Leu-tRNA(Leu) + 2 Trp-tRNA(Trp) + 5 Met-tRNA(Met) + 4 His-tRNA(His) + 9 Tyr-tRNA(Tyr) + 22 Ala-tRNA(Ala) + 7 Asn-tRNA(Asn) + 9 Gln-tRNA(Gln) + 23 Gly-tRNA(Gly) + 18 Lys-tRNA(Lys) + 9 Phe-tRNA(Phe) + 12 Pro-tRNA(Pro) + 19 Ser-tRNA(Ser) + 16 Thr-tRNA(Thr) + 14 Asp-tRNA(Asp) + 10 s_0428 + 16 s_0748 → 1006 H+ + 503 ADP + 1006 phosphate + 503 GDP + 18 tRNA(Val), cytoplasmic + 15 tRNA(Ile), cytoplasmic + 23 tRNA(Leu), cytoplasmic + 2 tRNA(Trp), cytoplasmic + 5 tRNA(Met), cytoplasmic + 4 tRNA(His), cytoplasmic + 9 tRNA(Tyr), cytoplasmic + 22 tRNA(Ala), cytoplasmic + 7 tRNA(Asn), cytoplasmic + 9 tRNA(Gln), cytoplasmic + 23 tRNA(Gly), cytoplasmic + 18 tRNA(Lys), cytoplasmic + 9 tRNA(Phe), cytoplasmic + 12 tRNA(Pro), cytoplasmic + 19 tRNA(Ser), cytoplasmic + 16 tRNA(Thr), cytoplasmic + 14 tRNA(Asp), cytoplasmic + 10 s_1583 + 16 s_1591 + KLMA 20661 peptide  (cytoplasm)

16936. r_KLMA_20662_peptide_translation
   1759 ATP + 3518 H2O + 1759 GTP + 41 Val-tRNA(Val) + 42 Ile-tRNA(Ile) + 57 Leu-tRNA(Leu) + 7 Trp-tRNA(Trp) + 20 Met-tRNA(Met) + 10 His-tRNA(His) + 11 Tyr-tRNA(Tyr) + 54 Ala-tRNA(Ala) + 46 Asn-tRNA(Asn) + 31 Gln-tRNA(Gln) + 42 Gly-tRNA(Gly) + 109 Lys-tRNA(Lys) + 21 Phe-tRNA(Phe) + 22 Pro-tRNA(Pro) + 83 Ser-tRNA(Ser) + 35 Thr-tRNA(Thr) + 84 Asp-tRNA(Asp) + 51 s_0428 + 113 s_0748 → 3518 H+ + 1759 ADP + 3518 phosphate + 1759 GDP + 41 tRNA(Val), cytoplasmic + 42 tRNA(Ile), cytoplasmic + 57 tRNA(Leu), cytoplasmic + 7 tRNA(Trp), cytoplasmic + 20 tRNA(Met), cytoplasmic + 10 tRNA(His), cytoplasmic + 11 tRNA(Tyr), cytoplasmic + 54 tRNA(Ala), cytoplasmic + 46 tRNA(Asn), cytoplasmic + 31 tRNA(Gln), cytoplasmic + 42 tRNA(Gly), cytoplasmic + 109 tRNA(Lys), cytoplasmic + 21 tRNA(Phe), cytoplasmic + 22 tRNA(Pro), cytoplasmic + 83 tRNA(Ser), cytoplasmic + 35 tRNA(Thr), cytoplasmic + 84 tRNA(Asp), cytoplasmic + 51 s_1583 + 113 s_1591 + KLMA 20662 peptide  (cytoplasm)

16937. r_KLMA_20682_peptide_translation
   1231 ATP + 2462 H2O + 1231 GTP + 32 Val-tRNA(Val) + 29 Ile-tRNA(Ile) + 47 Leu-tRNA(Leu) + 3 Trp-tRNA(Trp) + 9 Met-tRNA(Met) + 5 His-tRNA(His) + 10 Tyr-tRNA(Tyr) + 34 Ala-tRNA(Ala) + 38 Asn-tRNA(Asn) + 26 Gln-tRNA(Gln) + 22 Gly-tRNA(Gly) + 60 Lys-tRNA(Lys) + 21 Phe-tRNA(Phe) + 15 Pro-tRNA(Pro) + 57 Ser-tRNA(Ser) + 25 Thr-tRNA(Thr) + 61 Asp-tRNA(Asp) + 21 s_0428 + 100 s_0748 → 2462 H+ + 1231 ADP + 2462 phosphate + 1231 GDP + 32 tRNA(Val), cytoplasmic + 29 tRNA(Ile), cytoplasmic + 47 tRNA(Leu), cytoplasmic + 3 tRNA(Trp), cytoplasmic + 9 tRNA(Met), cytoplasmic + 5 tRNA(His), cytoplasmic + 10 tRNA(Tyr), cytoplasmic + 34 tRNA(Ala), cytoplasmic + 38 tRNA(Asn), cytoplasmic + 26 tRNA(Gln), cytoplasmic + 22 tRNA(Gly), cytoplasmic + 60 tRNA(Lys), cytoplasmic + 21 tRNA(Phe), cytoplasmic + 15 tRNA(Pro), cytoplasmic + 57 tRNA(Ser), cytoplasmic + 25 tRNA(Thr), cytoplasmic + 61 tRNA(Asp), cytoplasmic + 21 s_1583 + 100 s_1591 + KLMA 20682 peptide  (cytoplasm)

16938. r_KLMA_20683_peptide_translation
   1321 ATP + 2642 H2O + 1321 GTP + 44 Val-tRNA(Val) + 33 Ile-tRNA(Ile) + 78 Leu-tRNA(Leu) + 2 Trp-tRNA(Trp) + 17 Met-tRNA(Met) + 3 Cys-tRNA(Cys) + 13 His-tRNA(His) + 13 Tyr-tRNA(Tyr) + 49 Ala-tRNA(Ala) + 35 Asn-tRNA(Asn) + 12 Gln-tRNA(Gln) + 21 Gly-tRNA(Gly) + 62 Lys-tRNA(Lys) + 20 Phe-tRNA(Phe) + 22 Pro-tRNA(Pro) + 42 Ser-tRNA(Ser) + 43 Thr-tRNA(Thr) + 39 Asp-tRNA(Asp) + 38 s_0428 + 74 s_0748 → 2642 H+ + 1321 ADP + 2642 phosphate + 1321 GDP + 44 tRNA(Val), cytoplasmic + 33 tRNA(Ile), cytoplasmic + 78 tRNA(Leu), cytoplasmic + 2 tRNA(Trp), cytoplasmic + 17 tRNA(Met), cytoplasmic + 3 tRNA(Cys), cytoplasmic + 13 tRNA(His), cytoplasmic + 13 tRNA(Tyr), cytoplasmic + 49 tRNA(Ala), cytoplasmic + 35 tRNA(Asn), cytoplasmic + 12 tRNA(Gln), cytoplasmic + 21 tRNA(Gly), cytoplasmic + 62 tRNA(Lys), cytoplasmic + 20 tRNA(Phe), cytoplasmic + 22 tRNA(Pro), cytoplasmic + 42 tRNA(Ser), cytoplasmic + 43 tRNA(Thr), cytoplasmic + 39 tRNA(Asp), cytoplasmic + 38 s_1583 + 74 s_1591 + KLMA 20683 peptide  (cytoplasm)

16939. r_KLMA_20693_peptide_translation
   1555 ATP + 3110 H2O + 1555 GTP + 32 Val-tRNA(Val) + 43 Ile-tRNA(Ile) + 88 Leu-tRNA(Leu) + 2 Trp-tRNA(Trp) + 18 Met-tRNA(Met) + 3 Cys-tRNA(Cys) + 16 His-tRNA(His) + 18 Tyr-tRNA(Tyr) + 48 Ala-tRNA(Ala) + 22 Asn-tRNA(Asn) + 39 Gln-tRNA(Gln) + 36 Gly-tRNA(Gly) + 89 Lys-tRNA(Lys) + 29 Phe-tRNA(Phe) + 27 Pro-tRNA(Pro) + 60 Ser-tRNA(Ser) + 38 Thr-tRNA(Thr) + 57 Asp-tRNA(Asp) + 37 s_0428 + 75 s_0748 → 3110 H+ + 1555 ADP + 3110 phosphate + 1555 GDP + 32 tRNA(Val), cytoplasmic + 43 tRNA(Ile), cytoplasmic + 88 tRNA(Leu), cytoplasmic + 2 tRNA(Trp), cytoplasmic + 18 tRNA(Met), cytoplasmic + 3 tRNA(Cys), cytoplasmic + 16 tRNA(His), cytoplasmic + 18 tRNA(Tyr), cytoplasmic + 48 tRNA(Ala), cytoplasmic + 22 tRNA(Asn), cytoplasmic + 39 tRNA(Gln), cytoplasmic + 36 tRNA(Gly), cytoplasmic + 89 tRNA(Lys), cytoplasmic + 29 tRNA(Phe), cytoplasmic + 27 tRNA(Pro), cytoplasmic + 60 tRNA(Ser), cytoplasmic + 38 tRNA(Thr), cytoplasmic + 57 tRNA(Asp), cytoplasmic + 37 s_1583 + 75 s_1591 + KLMA 20693 peptide  (cytoplasm)

16940. r_KLMA_20738_peptide_translation
   441 ATP + 882 H2O + 441 GTP + 6 Val-tRNA(Val) + 8 Ile-tRNA(Ile) + 14 Leu-tRNA(Leu) + 5 Met-tRNA(Met) + 6 His-tRNA(His) + 19 Ala-tRNA(Ala) + 6 Asn-tRNA(Asn) + 15 Gln-tRNA(Gln) + 14 Gly-tRNA(Gly) + 34 Lys-tRNA(Lys) + 6 Phe-tRNA(Phe) + 8 Pro-tRNA(Pro) + 15 Ser-tRNA(Ser) + 13 Thr-tRNA(Thr) + 15 Asp-tRNA(Asp) + 19 s_0428 + 17 s_0748 → 882 H+ + 441 ADP + 882 phosphate + 441 GDP + 6 tRNA(Val), cytoplasmic + 8 tRNA(Ile), cytoplasmic + 14 tRNA(Leu), cytoplasmic + 5 tRNA(Met), cytoplasmic + 6 tRNA(His), cytoplasmic + 19 tRNA(Ala), cytoplasmic + 6 tRNA(Asn), cytoplasmic + 15 tRNA(Gln), cytoplasmic + 14 tRNA(Gly), cytoplasmic + 34 tRNA(Lys), cytoplasmic + 6 tRNA(Phe), cytoplasmic + 8 tRNA(Pro), cytoplasmic + 15 tRNA(Ser), cytoplasmic + 13 tRNA(Thr), cytoplasmic + 15 tRNA(Asp), cytoplasmic + 19 s_1583 + 17 s_1591 + KLMA 20738 peptide  (cytoplasm)

16941. r_KLMA_20739_peptide_translation
   1023 ATP + 2046 H2O + 1023 GTP + 36 Val-tRNA(Val) + 33 Ile-tRNA(Ile) + 52 Leu-tRNA(Leu) + 3 Trp-tRNA(Trp) + 10 Met-tRNA(Met) + 9 Cys-tRNA(Cys) + 18 His-tRNA(His) + 13 Tyr-tRNA(Tyr) + 30 Ala-tRNA(Ala) + 25 Asn-tRNA(Asn) + 28 Gln-tRNA(Gln) + 28 Gly-tRNA(Gly) + 34 Lys-tRNA(Lys) + 15 Phe-tRNA(Phe) + 14 Pro-tRNA(Pro) + 48 Ser-tRNA(Ser) + 46 Thr-tRNA(Thr) + 28 Asp-tRNA(Asp) + 14 s_0428 + 27 s_0748 → 2046 H+ + 1023 ADP + 2046 phosphate + 1023 GDP + 36 tRNA(Val), cytoplasmic + 33 tRNA(Ile), cytoplasmic + 52 tRNA(Leu), cytoplasmic + 3 tRNA(Trp), cytoplasmic + 10 tRNA(Met), cytoplasmic + 9 tRNA(Cys), cytoplasmic + 18 tRNA(His), cytoplasmic + 13 tRNA(Tyr), cytoplasmic + 30 tRNA(Ala), cytoplasmic + 25 tRNA(Asn), cytoplasmic + 28 tRNA(Gln), cytoplasmic + 28 tRNA(Gly), cytoplasmic + 34 tRNA(Lys), cytoplasmic + 15 tRNA(Phe), cytoplasmic + 14 tRNA(Pro), cytoplasmic + 48 tRNA(Ser), cytoplasmic + 46 tRNA(Thr), cytoplasmic + 28 tRNA(Asp), cytoplasmic + 14 s_1583 + 27 s_1591 + KLMA 20739 peptide  (cytoplasm)

16942. r_KLMA_20742_peptide_translation
   477 ATP + 954 H2O + 477 GTP + 24 Val-tRNA(Val) + 16 Ile-tRNA(Ile) + 17 Leu-tRNA(Leu) + 7 Met-tRNA(Met) + Cys-tRNA(Cys) + 3 His-tRNA(His) + 7 Tyr-tRNA(Tyr) + 26 Ala-tRNA(Ala) + 6 Asn-tRNA(Asn) + 5 Gln-tRNA(Gln) + 17 Gly-tRNA(Gly) + 20 Lys-tRNA(Lys) + 8 Phe-tRNA(Phe) + 9 Pro-tRNA(Pro) + 11 Ser-tRNA(Ser) + 11 Thr-tRNA(Thr) + 8 Asp-tRNA(Asp) + 19 s_0428 + 23 s_0748 → 954 H+ + 477 ADP + 954 phosphate + 477 GDP + 24 tRNA(Val), cytoplasmic + 16 tRNA(Ile), cytoplasmic + 17 tRNA(Leu), cytoplasmic + 7 tRNA(Met), cytoplasmic + tRNA(Cys), cytoplasmic + 3 tRNA(His), cytoplasmic + 7 tRNA(Tyr), cytoplasmic + 26 tRNA(Ala), cytoplasmic + 6 tRNA(Asn), cytoplasmic + 5 tRNA(Gln), cytoplasmic + 17 tRNA(Gly), cytoplasmic + 20 tRNA(Lys), cytoplasmic + 8 tRNA(Phe), cytoplasmic + 9 tRNA(Pro), cytoplasmic + 11 tRNA(Ser), cytoplasmic + 11 tRNA(Thr), cytoplasmic + 8 tRNA(Asp), cytoplasmic + 19 s_1583 + 23 s_1591 + KLMA 20742 peptide  (cytoplasm)

16943. r_KLMA_20760_peptide_translation
   2287 ATP + 4574 H2O + 2287 GTP + 75 Val-tRNA(Val) + 76 Ile-tRNA(Ile) + 119 Leu-tRNA(Leu) + 11 Trp-tRNA(Trp) + 24 Met-tRNA(Met) + 12 Cys-tRNA(Cys) + 20 His-tRNA(His) + 25 Tyr-tRNA(Tyr) + 74 Ala-tRNA(Ala) + 62 Asn-tRNA(Asn) + 49 Gln-tRNA(Gln) + 64 Gly-tRNA(Gly) + 79 Lys-tRNA(Lys) + 37 Phe-tRNA(Phe) + 53 Pro-tRNA(Pro) + 82 Ser-tRNA(Ser) + 49 Thr-tRNA(Thr) + 73 Asp-tRNA(Asp) + 52 s_0428 + 107 s_0748 → 4574 H+ + 2287 ADP + 4574 phosphate + 2287 GDP + 75 tRNA(Val), cytoplasmic + 76 tRNA(Ile), cytoplasmic + 119 tRNA(Leu), cytoplasmic + 11 tRNA(Trp), cytoplasmic + 24 tRNA(Met), cytoplasmic + 12 tRNA(Cys), cytoplasmic + 20 tRNA(His), cytoplasmic + 25 tRNA(Tyr), cytoplasmic + 74 tRNA(Ala), cytoplasmic + 62 tRNA(Asn), cytoplasmic + 49 tRNA(Gln), cytoplasmic + 64 tRNA(Gly), cytoplasmic + 79 tRNA(Lys), cytoplasmic + 37 tRNA(Phe), cytoplasmic + 53 tRNA(Pro), cytoplasmic + 82 tRNA(Ser), cytoplasmic + 49 tRNA(Thr), cytoplasmic + 73 tRNA(Asp), cytoplasmic + 52 s_1583 + 107 s_1591 + KLMA 20760 peptide  (cytoplasm)

16944. r_KLMA_20762_peptide_translation
   215 ATP + 430 H2O + 215 GTP + 5 Val-tRNA(Val) + Ile-tRNA(Ile) + 7 Leu-tRNA(Leu) + 3 Met-tRNA(Met) + 5 Cys-tRNA(Cys) + 4 His-tRNA(His) + 4 Tyr-tRNA(Tyr) + 7 Ala-tRNA(Ala) + Asn-tRNA(Asn) + 10 Gln-tRNA(Gln) + 9 Gly-tRNA(Gly) + 23 Lys-tRNA(Lys) + 4 Phe-tRNA(Phe) + Pro-tRNA(Pro) + 4 Ser-tRNA(Ser) + 8 Thr-tRNA(Thr) + Asp-tRNA(Asp) + 7 s_0428 + 3 s_0748 → 430 H+ + 215 ADP + 430 phosphate + 215 GDP + 5 tRNA(Val), cytoplasmic + tRNA(Ile), cytoplasmic + 7 tRNA(Leu), cytoplasmic + 3 tRNA(Met), cytoplasmic + 5 tRNA(Cys), cytoplasmic + 4 tRNA(His), cytoplasmic + 4 tRNA(Tyr), cytoplasmic + 7 tRNA(Ala), cytoplasmic + tRNA(Asn), cytoplasmic + 10 tRNA(Gln), cytoplasmic + 9 tRNA(Gly), cytoplasmic + 23 tRNA(Lys), cytoplasmic + 4 tRNA(Phe), cytoplasmic + tRNA(Pro), cytoplasmic + 4 tRNA(Ser), cytoplasmic + 8 tRNA(Thr), cytoplasmic + tRNA(Asp), cytoplasmic + 7 s_1583 + 3 s_1591 + KLMA 20762 peptide  (cytoplasm)

16945. r_KLMA_20783_peptide_translation
   231 ATP + 462 H2O + 231 GTP + 12 Val-tRNA(Val) + 6 Ile-tRNA(Ile) + 7 Leu-tRNA(Leu) + Trp-tRNA(Trp) + 4 Met-tRNA(Met) + Cys-tRNA(Cys) + 2 His-tRNA(His) + 6 Tyr-tRNA(Tyr) + 6 Ala-tRNA(Ala) + 7 Asn-tRNA(Asn) + 3 Gln-tRNA(Gln) + 8 Gly-tRNA(Gly) + 11 Lys-tRNA(Lys) + 5 Phe-tRNA(Phe) + 6 Pro-tRNA(Pro) + 13 Ser-tRNA(Ser) + 3 Thr-tRNA(Thr) + 9 s_0428 + 5 s_0748 → 462 H+ + 231 ADP + 462 phosphate + 231 GDP + 12 tRNA(Val), cytoplasmic + 6 tRNA(Ile), cytoplasmic + 7 tRNA(Leu), cytoplasmic + tRNA(Trp), cytoplasmic + 4 tRNA(Met), cytoplasmic + tRNA(Cys), cytoplasmic + 2 tRNA(His), cytoplasmic + 6 tRNA(Tyr), cytoplasmic + 6 tRNA(Ala), cytoplasmic + 7 tRNA(Asn), cytoplasmic + 3 tRNA(Gln), cytoplasmic + 8 tRNA(Gly), cytoplasmic + 11 tRNA(Lys), cytoplasmic + 5 tRNA(Phe), cytoplasmic + 6 tRNA(Pro), cytoplasmic + 13 tRNA(Ser), cytoplasmic + 3 tRNA(Thr), cytoplasmic + 9 s_1583 + 5 s_1591 + KLMA 20783 peptide  (cytoplasm)

16946. r_KLMA_20810_peptide_translation
   1713 ATP + 3426 H2O + 1713 GTP + 62 Val-tRNA(Val) + 54 Ile-tRNA(Ile) + 102 Leu-tRNA(Leu) + 11 Trp-tRNA(Trp) + 13 Met-tRNA(Met) + 9 Cys-tRNA(Cys) + 17 His-tRNA(His) + 26 Tyr-tRNA(Tyr) + 34 Ala-tRNA(Ala) + 70 Asn-tRNA(Asn) + 34 Gln-tRNA(Gln) + 33 Gly-tRNA(Gly) + 60 Lys-tRNA(Lys) + 38 Phe-tRNA(Phe) + 29 Pro-tRNA(Pro) + 93 Ser-tRNA(Ser) + 63 Thr-tRNA(Thr) + 49 Asp-tRNA(Asp) + 18 s_0428 + 41 s_0748 → 3426 H+ + 1713 ADP + 3426 phosphate + 1713 GDP + 62 tRNA(Val), cytoplasmic + 54 tRNA(Ile), cytoplasmic + 102 tRNA(Leu), cytoplasmic + 11 tRNA(Trp), cytoplasmic + 13 tRNA(Met), cytoplasmic + 9 tRNA(Cys), cytoplasmic + 17 tRNA(His), cytoplasmic + 26 tRNA(Tyr), cytoplasmic + 34 tRNA(Ala), cytoplasmic + 70 tRNA(Asn), cytoplasmic + 34 tRNA(Gln), cytoplasmic + 33 tRNA(Gly), cytoplasmic + 60 tRNA(Lys), cytoplasmic + 38 tRNA(Phe), cytoplasmic + 29 tRNA(Pro), cytoplasmic + 93 tRNA(Ser), cytoplasmic + 63 tRNA(Thr), cytoplasmic + 49 tRNA(Asp), cytoplasmic + 18 s_1583 + 41 s_1591 + KLMA 20810 peptide  (cytoplasm)

16947. r_KLMA_30059_peptide_translation
   2971 ATP + 5942 H2O + 2971 GTP + 76 Val-tRNA(Val) + 98 Ile-tRNA(Ile) + 182 Leu-tRNA(Leu) + 7 Trp-tRNA(Trp) + 33 Met-tRNA(Met) + 19 Cys-tRNA(Cys) + 20 His-tRNA(His) + 45 Tyr-tRNA(Tyr) + 81 Ala-tRNA(Ala) + 63 Asn-tRNA(Asn) + 42 Gln-tRNA(Gln) + 78 Gly-tRNA(Gly) + 84 Lys-tRNA(Lys) + 72 Phe-tRNA(Phe) + 54 Pro-tRNA(Pro) + 150 Ser-tRNA(Ser) + 82 Thr-tRNA(Thr) + 97 Asp-tRNA(Asp) + 59 s_0428 + 143 s_0748 → 5942 H+ + 2971 ADP + 5942 phosphate + 2971 GDP + 76 tRNA(Val), cytoplasmic + 98 tRNA(Ile), cytoplasmic + 182 tRNA(Leu), cytoplasmic + 7 tRNA(Trp), cytoplasmic + 33 tRNA(Met), cytoplasmic + 19 tRNA(Cys), cytoplasmic + 20 tRNA(His), cytoplasmic + 45 tRNA(Tyr), cytoplasmic + 81 tRNA(Ala), cytoplasmic + 63 tRNA(Asn), cytoplasmic + 42 tRNA(Gln), cytoplasmic + 78 tRNA(Gly), cytoplasmic + 84 tRNA(Lys), cytoplasmic + 72 tRNA(Phe), cytoplasmic + 54 tRNA(Pro), cytoplasmic + 150 tRNA(Ser), cytoplasmic + 82 tRNA(Thr), cytoplasmic + 97 tRNA(Asp), cytoplasmic + 59 s_1583 + 143 s_1591 + KLMA 30059 peptide  (cytoplasm)

16948. r_KLMA_30060_peptide_translation
   475 ATP + 950 H2O + 475 GTP + 20 Val-tRNA(Val) + 12 Ile-tRNA(Ile) + 22 Leu-tRNA(Leu) + 2 Trp-tRNA(Trp) + 5 Met-tRNA(Met) + 3 Cys-tRNA(Cys) + 2 His-tRNA(His) + 8 Tyr-tRNA(Tyr) + 16 Ala-tRNA(Ala) + 7 Asn-tRNA(Asn) + 5 Gln-tRNA(Gln) + 13 Gly-tRNA(Gly) + 27 Lys-tRNA(Lys) + 9 Phe-tRNA(Phe) + 11 Pro-tRNA(Pro) + 15 Ser-tRNA(Ser) + 13 Thr-tRNA(Thr) + 12 Asp-tRNA(Asp) + 13 s_0428 + 22 s_0748 → 950 H+ + 475 ADP + 950 phosphate + 475 GDP + 20 tRNA(Val), cytoplasmic + 12 tRNA(Ile), cytoplasmic + 22 tRNA(Leu), cytoplasmic + 2 tRNA(Trp), cytoplasmic + 5 tRNA(Met), cytoplasmic + 3 tRNA(Cys), cytoplasmic + 2 tRNA(His), cytoplasmic + 8 tRNA(Tyr), cytoplasmic + 16 tRNA(Ala), cytoplasmic + 7 tRNA(Asn), cytoplasmic + 5 tRNA(Gln), cytoplasmic + 13 tRNA(Gly), cytoplasmic + 27 tRNA(Lys), cytoplasmic + 9 tRNA(Phe), cytoplasmic + 11 tRNA(Pro), cytoplasmic + 15 tRNA(Ser), cytoplasmic + 13 tRNA(Thr), cytoplasmic + 12 tRNA(Asp), cytoplasmic + 13 s_1583 + 22 s_1591 + KLMA 30060 peptide  (cytoplasm)

16949. r_KLMA_30066_peptide_translation
   279 ATP + 558 H2O + 279 GTP + 17 Val-tRNA(Val) + 6 Ile-tRNA(Ile) + 11 Leu-tRNA(Leu) + 4 Trp-tRNA(Trp) + 2 Met-tRNA(Met) + 2 Tyr-tRNA(Tyr) + 19 Ala-tRNA(Ala) + 3 Asn-tRNA(Asn) + 7 Gln-tRNA(Gln) + 8 Gly-tRNA(Gly) + 16 Lys-tRNA(Lys) + 3 Phe-tRNA(Phe) + 4 Pro-tRNA(Pro) + 10 Ser-tRNA(Ser) + 8 Thr-tRNA(Thr) + 4 Asp-tRNA(Asp) + 10 s_0428 + 5 s_0748 → 558 H+ + 279 ADP + 558 phosphate + 279 GDP + 17 tRNA(Val), cytoplasmic + 6 tRNA(Ile), cytoplasmic + 11 tRNA(Leu), cytoplasmic + 4 tRNA(Trp), cytoplasmic + 2 tRNA(Met), cytoplasmic + 2 tRNA(Tyr), cytoplasmic + 19 tRNA(Ala), cytoplasmic + 3 tRNA(Asn), cytoplasmic + 7 tRNA(Gln), cytoplasmic + 8 tRNA(Gly), cytoplasmic + 16 tRNA(Lys), cytoplasmic + 3 tRNA(Phe), cytoplasmic + 4 tRNA(Pro), cytoplasmic + 10 tRNA(Ser), cytoplasmic + 8 tRNA(Thr), cytoplasmic + 4 tRNA(Asp), cytoplasmic + 10 s_1583 + 5 s_1591 + KLMA 30066 peptide  (cytoplasm)

16950. r_KLMA_30083_peptide_translation
   415 ATP + 830 H2O + 415 GTP + 14 Val-tRNA(Val) + 6 Ile-tRNA(Ile) + 22 Leu-tRNA(Leu) + 4 Trp-tRNA(Trp) + 4 Met-tRNA(Met) + His-tRNA(His) + 4 Tyr-tRNA(Tyr) + 11 Ala-tRNA(Ala) + 10 Asn-tRNA(Asn) + 9 Gln-tRNA(Gln) + 10 Gly-tRNA(Gly) + 26 Lys-tRNA(Lys) + 2 Phe-tRNA(Phe) + 13 Pro-tRNA(Pro) + 14 Ser-tRNA(Ser) + 15 Thr-tRNA(Thr) + 12 Asp-tRNA(Asp) + 11 s_0428 + 19 s_0748 → 830 H+ + 415 ADP + 830 phosphate + 415 GDP + 14 tRNA(Val), cytoplasmic + 6 tRNA(Ile), cytoplasmic + 22 tRNA(Leu), cytoplasmic + 4 tRNA(Trp), cytoplasmic + 4 tRNA(Met), cytoplasmic + tRNA(His), cytoplasmic + 4 tRNA(Tyr), cytoplasmic + 11 tRNA(Ala), cytoplasmic + 10 tRNA(Asn), cytoplasmic + 9 tRNA(Gln), cytoplasmic + 10 tRNA(Gly), cytoplasmic + 26 tRNA(Lys), cytoplasmic + 2 tRNA(Phe), cytoplasmic + 13 tRNA(Pro), cytoplasmic + 14 tRNA(Ser), cytoplasmic + 15 tRNA(Thr), cytoplasmic + 12 tRNA(Asp), cytoplasmic + 11 s_1583 + 19 s_1591 + KLMA 30083 peptide  (cytoplasm)

16951. r_KLMA_30115_peptide_translation
   655 ATP + 1310 H2O + 655 GTP + 31 Val-tRNA(Val) + 16 Ile-tRNA(Ile) + 25 Leu-tRNA(Leu) + 11 Trp-tRNA(Trp) + 6 Met-tRNA(Met) + Cys-tRNA(Cys) + 8 His-tRNA(His) + 9 Tyr-tRNA(Tyr) + 32 Ala-tRNA(Ala) + 20 Asn-tRNA(Asn) + 9 Gln-tRNA(Gln) + 23 Gly-tRNA(Gly) + 16 Lys-tRNA(Lys) + 11 Phe-tRNA(Phe) + 8 Pro-tRNA(Pro) + 32 Ser-tRNA(Ser) + 19 Thr-tRNA(Thr) + 23 Asp-tRNA(Asp) + 13 s_0428 + 14 s_0748 → 1310 H+ + 655 ADP + 1310 phosphate + 655 GDP + 31 tRNA(Val), cytoplasmic + 16 tRNA(Ile), cytoplasmic + 25 tRNA(Leu), cytoplasmic + 11 tRNA(Trp), cytoplasmic + 6 tRNA(Met), cytoplasmic + tRNA(Cys), cytoplasmic + 8 tRNA(His), cytoplasmic + 9 tRNA(Tyr), cytoplasmic + 32 tRNA(Ala), cytoplasmic + 20 tRNA(Asn), cytoplasmic + 9 tRNA(Gln), cytoplasmic + 23 tRNA(Gly), cytoplasmic + 16 tRNA(Lys), cytoplasmic + 11 tRNA(Phe), cytoplasmic + 8 tRNA(Pro), cytoplasmic + 32 tRNA(Ser), cytoplasmic + 19 tRNA(Thr), cytoplasmic + 23 tRNA(Asp), cytoplasmic + 13 s_1583 + 14 s_1591 + KLMA 30115 peptide  (cytoplasm)

16952. r_KLMA_30116_peptide_translation
   399 ATP + 798 H2O + 399 GTP + 22 Val-tRNA(Val) + 10 Ile-tRNA(Ile) + 18 Leu-tRNA(Leu) + 6 Trp-tRNA(Trp) + 4 Met-tRNA(Met) + 3 Cys-tRNA(Cys) + 5 His-tRNA(His) + 3 Tyr-tRNA(Tyr) + 15 Ala-tRNA(Ala) + 10 Asn-tRNA(Asn) + 4 Gln-tRNA(Gln) + 15 Gly-tRNA(Gly) + 9 Lys-tRNA(Lys) + 7 Phe-tRNA(Phe) + 4 Pro-tRNA(Pro) + 21 Ser-tRNA(Ser) + 14 Thr-tRNA(Thr) + 12 Asp-tRNA(Asp) + 10 s_0428 + 7 s_0748 → 798 H+ + 399 ADP + 798 phosphate + 399 GDP + 22 tRNA(Val), cytoplasmic + 10 tRNA(Ile), cytoplasmic + 18 tRNA(Leu), cytoplasmic + 6 tRNA(Trp), cytoplasmic + 4 tRNA(Met), cytoplasmic + 3 tRNA(Cys), cytoplasmic + 5 tRNA(His), cytoplasmic + 3 tRNA(Tyr), cytoplasmic + 15 tRNA(Ala), cytoplasmic + 10 tRNA(Asn), cytoplasmic + 4 tRNA(Gln), cytoplasmic + 15 tRNA(Gly), cytoplasmic + 9 tRNA(Lys), cytoplasmic + 7 tRNA(Phe), cytoplasmic + 4 tRNA(Pro), cytoplasmic + 21 tRNA(Ser), cytoplasmic + 14 tRNA(Thr), cytoplasmic + 12 tRNA(Asp), cytoplasmic + 10 s_1583 + 7 s_1591 + KLMA 30116 peptide  (cytoplasm)

16953. r_KLMA_30128_peptide_translation
   4303 ATP + 8606 H2O + 4303 GTP + 142 Val-tRNA(Val) + 147 Ile-tRNA(Ile) + 240 Leu-tRNA(Leu) + 22 Trp-tRNA(Trp) + 62 Met-tRNA(Met) + 26 Cys-tRNA(Cys) + 52 His-tRNA(His) + 92 Tyr-tRNA(Tyr) + 112 Ala-tRNA(Ala) + 116 Asn-tRNA(Asn) + 74 Gln-tRNA(Gln) + 68 Gly-tRNA(Gly) + 150 Lys-tRNA(Lys) + 106 Phe-tRNA(Phe) + 76 Pro-tRNA(Pro) + 178 Ser-tRNA(Ser) + 109 Thr-tRNA(Thr) + 156 Asp-tRNA(Asp) + 83 s_0428 + 140 s_0748 → 8606 H+ + 4303 ADP + 8606 phosphate + 4303 GDP + 142 tRNA(Val), cytoplasmic + 147 tRNA(Ile), cytoplasmic + 240 tRNA(Leu), cytoplasmic + 22 tRNA(Trp), cytoplasmic + 62 tRNA(Met), cytoplasmic + 26 tRNA(Cys), cytoplasmic + 52 tRNA(His), cytoplasmic + 92 tRNA(Tyr), cytoplasmic + 112 tRNA(Ala), cytoplasmic + 116 tRNA(Asn), cytoplasmic + 74 tRNA(Gln), cytoplasmic + 68 tRNA(Gly), cytoplasmic + 150 tRNA(Lys), cytoplasmic + 106 tRNA(Phe), cytoplasmic + 76 tRNA(Pro), cytoplasmic + 178 tRNA(Ser), cytoplasmic + 109 tRNA(Thr), cytoplasmic + 156 tRNA(Asp), cytoplasmic + 83 s_1583 + 140 s_1591 + KLMA 30128 peptide  (cytoplasm)

16954. r_KLMA_30184_peptide_translation
   871 ATP + 1742 H2O + 871 GTP + 27 Val-tRNA(Val) + 29 Ile-tRNA(Ile) + 47 Leu-tRNA(Leu) + 13 Met-tRNA(Met) + 4 Cys-tRNA(Cys) + 7 His-tRNA(His) + 10 Tyr-tRNA(Tyr) + 23 Ala-tRNA(Ala) + 11 Asn-tRNA(Asn) + 15 Gln-tRNA(Gln) + 29 Gly-tRNA(Gly) + 43 Lys-tRNA(Lys) + 10 Phe-tRNA(Phe) + 23 Pro-tRNA(Pro) + 28 Ser-tRNA(Ser) + 24 Thr-tRNA(Thr) + 32 Asp-tRNA(Asp) + 22 s_0428 + 38 s_0748 → 1742 H+ + 871 ADP + 1742 phosphate + 871 GDP + 27 tRNA(Val), cytoplasmic + 29 tRNA(Ile), cytoplasmic + 47 tRNA(Leu), cytoplasmic + 13 tRNA(Met), cytoplasmic + 4 tRNA(Cys), cytoplasmic + 7 tRNA(His), cytoplasmic + 10 tRNA(Tyr), cytoplasmic + 23 tRNA(Ala), cytoplasmic + 11 tRNA(Asn), cytoplasmic + 15 tRNA(Gln), cytoplasmic + 29 tRNA(Gly), cytoplasmic + 43 tRNA(Lys), cytoplasmic + 10 tRNA(Phe), cytoplasmic + 23 tRNA(Pro), cytoplasmic + 28 tRNA(Ser), cytoplasmic + 24 tRNA(Thr), cytoplasmic + 32 tRNA(Asp), cytoplasmic + 22 s_1583 + 38 s_1591 + KLMA 30184 peptide  (cytoplasm)

16955. r_KLMA_30190_peptide_translation
   765 ATP + 1530 H2O + 765 GTP + 19 Val-tRNA(Val) + 25 Ile-tRNA(Ile) + 33 Leu-tRNA(Leu) + 2 Trp-tRNA(Trp) + 17 Met-tRNA(Met) + 4 Cys-tRNA(Cys) + 6 His-tRNA(His) + 10 Tyr-tRNA(Tyr) + 30 Ala-tRNA(Ala) + 17 Asn-tRNA(Asn) + 26 Gln-tRNA(Gln) + 18 Gly-tRNA(Gly) + 31 Lys-tRNA(Lys) + 14 Phe-tRNA(Phe) + 19 Pro-tRNA(Pro) + 33 Ser-tRNA(Ser) + 28 Thr-tRNA(Thr) + 20 Asp-tRNA(Asp) + 17 s_0428 + 13 s_0748 → 1530 H+ + 765 ADP + 1530 phosphate + 765 GDP + 19 tRNA(Val), cytoplasmic + 25 tRNA(Ile), cytoplasmic + 33 tRNA(Leu), cytoplasmic + 2 tRNA(Trp), cytoplasmic + 17 tRNA(Met), cytoplasmic + 4 tRNA(Cys), cytoplasmic + 6 tRNA(His), cytoplasmic + 10 tRNA(Tyr), cytoplasmic + 30 tRNA(Ala), cytoplasmic + 17 tRNA(Asn), cytoplasmic + 26 tRNA(Gln), cytoplasmic + 18 tRNA(Gly), cytoplasmic + 31 tRNA(Lys), cytoplasmic + 14 tRNA(Phe), cytoplasmic + 19 tRNA(Pro), cytoplasmic + 33 tRNA(Ser), cytoplasmic + 28 tRNA(Thr), cytoplasmic + 20 tRNA(Asp), cytoplasmic + 17 s_1583 + 13 s_1591 + KLMA 30190 peptide  (cytoplasm)

16956. r_KLMA_30219_peptide_translation
   497 ATP + 994 H2O + 497 GTP + 25 Val-tRNA(Val) + 23 Ile-tRNA(Ile) + 24 Leu-tRNA(Leu) + 8 Met-tRNA(Met) + 3 Cys-tRNA(Cys) + His-tRNA(His) + 5 Tyr-tRNA(Tyr) + 15 Ala-tRNA(Ala) + 18 Asn-tRNA(Asn) + 17 Gln-tRNA(Gln) + 7 Gly-tRNA(Gly) + 30 Lys-tRNA(Lys) + 4 Phe-tRNA(Phe) + 7 Pro-tRNA(Pro) + 16 Ser-tRNA(Ser) + 10 Thr-tRNA(Thr) + 11 Asp-tRNA(Asp) + 7 s_0428 + 17 s_0748 → 994 H+ + 497 ADP + 994 phosphate + 497 GDP + 25 tRNA(Val), cytoplasmic + 23 tRNA(Ile), cytoplasmic + 24 tRNA(Leu), cytoplasmic + 8 tRNA(Met), cytoplasmic + 3 tRNA(Cys), cytoplasmic + tRNA(His), cytoplasmic + 5 tRNA(Tyr), cytoplasmic + 15 tRNA(Ala), cytoplasmic + 18 tRNA(Asn), cytoplasmic + 17 tRNA(Gln), cytoplasmic + 7 tRNA(Gly), cytoplasmic + 30 tRNA(Lys), cytoplasmic + 4 tRNA(Phe), cytoplasmic + 7 tRNA(Pro), cytoplasmic + 16 tRNA(Ser), cytoplasmic + 10 tRNA(Thr), cytoplasmic + 11 tRNA(Asp), cytoplasmic + 7 s_1583 + 17 s_1591 + KLMA 30219 peptide  (cytoplasm)

16957. r_KLMA_30222_peptide_translation
   957 ATP + 1914 H2O + 957 GTP + 35 Val-tRNA(Val) + 24 Ile-tRNA(Ile) + 26 Leu-tRNA(Leu) + 7 Trp-tRNA(Trp) + 14 Met-tRNA(Met) + 3 Cys-tRNA(Cys) + 20 His-tRNA(His) + 18 Tyr-tRNA(Tyr) + 24 Ala-tRNA(Ala) + 32 Asn-tRNA(Asn) + 17 Gln-tRNA(Gln) + 21 Gly-tRNA(Gly) + 43 Lys-tRNA(Lys) + 18 Phe-tRNA(Phe) + 15 Pro-tRNA(Pro) + 37 Ser-tRNA(Ser) + 28 Thr-tRNA(Thr) + 34 Asp-tRNA(Asp) + 34 s_0428 + 28 s_0748 → 1914 H+ + 957 ADP + 1914 phosphate + 957 GDP + 35 tRNA(Val), cytoplasmic + 24 tRNA(Ile), cytoplasmic + 26 tRNA(Leu), cytoplasmic + 7 tRNA(Trp), cytoplasmic + 14 tRNA(Met), cytoplasmic + 3 tRNA(Cys), cytoplasmic + 20 tRNA(His), cytoplasmic + 18 tRNA(Tyr), cytoplasmic + 24 tRNA(Ala), cytoplasmic + 32 tRNA(Asn), cytoplasmic + 17 tRNA(Gln), cytoplasmic + 21 tRNA(Gly), cytoplasmic + 43 tRNA(Lys), cytoplasmic + 18 tRNA(Phe), cytoplasmic + 15 tRNA(Pro), cytoplasmic + 37 tRNA(Ser), cytoplasmic + 28 tRNA(Thr), cytoplasmic + 34 tRNA(Asp), cytoplasmic + 34 s_1583 + 28 s_1591 + KLMA 30222 peptide  (cytoplasm)

16958. r_KLMA_30229_peptide_translation
   1521 ATP + 3042 H2O + 1521 GTP + 46 Val-tRNA(Val) + 46 Ile-tRNA(Ile) + 65 Leu-tRNA(Leu) + 3 Trp-tRNA(Trp) + 17 Met-tRNA(Met) + Cys-tRNA(Cys) + 8 His-tRNA(His) + 9 Tyr-tRNA(Tyr) + 50 Ala-tRNA(Ala) + 28 Asn-tRNA(Asn) + 35 Gln-tRNA(Gln) + 46 Gly-tRNA(Gly) + 79 Lys-tRNA(Lys) + 24 Phe-tRNA(Phe) + 29 Pro-tRNA(Pro) + 58 Ser-tRNA(Ser) + 30 Thr-tRNA(Thr) + 56 Asp-tRNA(Asp) + 42 s_0428 + 88 s_0748 → 3042 H+ + 1521 ADP + 3042 phosphate + 1521 GDP + 46 tRNA(Val), cytoplasmic + 46 tRNA(Ile), cytoplasmic + 65 tRNA(Leu), cytoplasmic + 3 tRNA(Trp), cytoplasmic + 17 tRNA(Met), cytoplasmic + tRNA(Cys), cytoplasmic + 8 tRNA(His), cytoplasmic + 9 tRNA(Tyr), cytoplasmic + 50 tRNA(Ala), cytoplasmic + 28 tRNA(Asn), cytoplasmic + 35 tRNA(Gln), cytoplasmic + 46 tRNA(Gly), cytoplasmic + 79 tRNA(Lys), cytoplasmic + 24 tRNA(Phe), cytoplasmic + 29 tRNA(Pro), cytoplasmic + 58 tRNA(Ser), cytoplasmic + 30 tRNA(Thr), cytoplasmic + 56 tRNA(Asp), cytoplasmic + 42 s_1583 + 88 s_1591 + KLMA 30229 peptide  (cytoplasm)

16959. r_KLMA_30262_peptide_translation
   683 ATP + 1366 H2O + 683 GTP + 24 Val-tRNA(Val) + 24 Ile-tRNA(Ile) + 37 Leu-tRNA(Leu) + 5 Trp-tRNA(Trp) + 9 Met-tRNA(Met) + 5 Cys-tRNA(Cys) + 8 His-tRNA(His) + 22 Tyr-tRNA(Tyr) + 14 Ala-tRNA(Ala) + 14 Asn-tRNA(Asn) + 14 Gln-tRNA(Gln) + 16 Gly-tRNA(Gly) + 31 Lys-tRNA(Lys) + 13 Phe-tRNA(Phe) + 17 Pro-tRNA(Pro) + 17 Ser-tRNA(Ser) + 15 Thr-tRNA(Thr) + 24 Asp-tRNA(Asp) + 14 s_0428 + 18 s_0748 → 1366 H+ + 683 ADP + 1366 phosphate + 683 GDP + 24 tRNA(Val), cytoplasmic + 24 tRNA(Ile), cytoplasmic + 37 tRNA(Leu), cytoplasmic + 5 tRNA(Trp), cytoplasmic + 9 tRNA(Met), cytoplasmic + 5 tRNA(Cys), cytoplasmic + 8 tRNA(His), cytoplasmic + 22 tRNA(Tyr), cytoplasmic + 14 tRNA(Ala), cytoplasmic + 14 tRNA(Asn), cytoplasmic + 14 tRNA(Gln), cytoplasmic + 16 tRNA(Gly), cytoplasmic + 31 tRNA(Lys), cytoplasmic + 13 tRNA(Phe), cytoplasmic + 17 tRNA(Pro), cytoplasmic + 17 tRNA(Ser), cytoplasmic + 15 tRNA(Thr), cytoplasmic + 24 tRNA(Asp), cytoplasmic + 14 s_1583 + 18 s_1591 + KLMA 30262 peptide  (cytoplasm)

16960. r_KLMA_30264_peptide_translation
   777 ATP + 1554 H2O + 777 GTP + 41 Val-tRNA(Val) + 13 Ile-tRNA(Ile) + 22 Leu-tRNA(Leu) + 7 Trp-tRNA(Trp) + 7 Met-tRNA(Met) + Cys-tRNA(Cys) + 17 His-tRNA(His) + 13 Tyr-tRNA(Tyr) + 31 Ala-tRNA(Ala) + 7 Asn-tRNA(Asn) + 8 Gln-tRNA(Gln) + 31 Gly-tRNA(Gly) + 45 Lys-tRNA(Lys) + 15 Phe-tRNA(Phe) + 14 Pro-tRNA(Pro) + 21 Ser-tRNA(Ser) + 29 Thr-tRNA(Thr) + 17 Asp-tRNA(Asp) + 31 s_0428 + 18 s_0748 → 1554 H+ + 777 ADP + 1554 phosphate + 777 GDP + 41 tRNA(Val), cytoplasmic + 13 tRNA(Ile), cytoplasmic + 22 tRNA(Leu), cytoplasmic + 7 tRNA(Trp), cytoplasmic + 7 tRNA(Met), cytoplasmic + tRNA(Cys), cytoplasmic + 17 tRNA(His), cytoplasmic + 13 tRNA(Tyr), cytoplasmic + 31 tRNA(Ala), cytoplasmic + 7 tRNA(Asn), cytoplasmic + 8 tRNA(Gln), cytoplasmic + 31 tRNA(Gly), cytoplasmic + 45 tRNA(Lys), cytoplasmic + 15 tRNA(Phe), cytoplasmic + 14 tRNA(Pro), cytoplasmic + 21 tRNA(Ser), cytoplasmic + 29 tRNA(Thr), cytoplasmic + 17 tRNA(Asp), cytoplasmic + 31 s_1583 + 18 s_1591 + KLMA 30264 peptide  (cytoplasm)

16961. r_KLMA_30307_peptide_translation
   1177 ATP + 2354 H2O + 1177 GTP + 34 Val-tRNA(Val) + 53 Ile-tRNA(Ile) + 48 Leu-tRNA(Leu) + 2 Trp-tRNA(Trp) + 11 Met-tRNA(Met) + 7 Cys-tRNA(Cys) + 9 His-tRNA(His) + 7 Tyr-tRNA(Tyr) + 32 Ala-tRNA(Ala) + 25 Asn-tRNA(Asn) + 33 Gln-tRNA(Gln) + 27 Gly-tRNA(Gly) + 64 Lys-tRNA(Lys) + 22 Phe-tRNA(Phe) + 20 Pro-tRNA(Pro) + 51 Ser-tRNA(Ser) + 27 Thr-tRNA(Thr) + 41 Asp-tRNA(Asp) + 32 s_0428 + 43 s_0748 → 2354 H+ + 1177 ADP + 2354 phosphate + 1177 GDP + 34 tRNA(Val), cytoplasmic + 53 tRNA(Ile), cytoplasmic + 48 tRNA(Leu), cytoplasmic + 2 tRNA(Trp), cytoplasmic + 11 tRNA(Met), cytoplasmic + 7 tRNA(Cys), cytoplasmic + 9 tRNA(His), cytoplasmic + 7 tRNA(Tyr), cytoplasmic + 32 tRNA(Ala), cytoplasmic + 25 tRNA(Asn), cytoplasmic + 33 tRNA(Gln), cytoplasmic + 27 tRNA(Gly), cytoplasmic + 64 tRNA(Lys), cytoplasmic + 22 tRNA(Phe), cytoplasmic + 20 tRNA(Pro), cytoplasmic + 51 tRNA(Ser), cytoplasmic + 27 tRNA(Thr), cytoplasmic + 41 tRNA(Asp), cytoplasmic + 32 s_1583 + 43 s_1591 + KLMA 30307 peptide  (cytoplasm)

16962. r_KLMA_30382_peptide_translation
   921 ATP + 1842 H2O + 921 GTP + 12 Val-tRNA(Val) + 13 Ile-tRNA(Ile) + 11 Leu-tRNA(Leu) + 2 Trp-tRNA(Trp) + 5 Met-tRNA(Met) + Cys-tRNA(Cys) + 2 His-tRNA(His) + 10 Tyr-tRNA(Tyr) + 19 Ala-tRNA(Ala) + 10 Asn-tRNA(Asn) + 10 Gln-tRNA(Gln) + 45 Gly-tRNA(Gly) + 50 Lys-tRNA(Lys) + 15 Phe-tRNA(Phe) + 18 Pro-tRNA(Pro) + 92 Ser-tRNA(Ser) + 12 Thr-tRNA(Thr) + 48 Asp-tRNA(Asp) + 24 s_0428 + 61 s_0748 → 1842 H+ + 921 ADP + 1842 phosphate + 921 GDP + 12 tRNA(Val), cytoplasmic + 13 tRNA(Ile), cytoplasmic + 11 tRNA(Leu), cytoplasmic + 2 tRNA(Trp), cytoplasmic + 5 tRNA(Met), cytoplasmic + tRNA(Cys), cytoplasmic + 2 tRNA(His), cytoplasmic + 10 tRNA(Tyr), cytoplasmic + 19 tRNA(Ala), cytoplasmic + 10 tRNA(Asn), cytoplasmic + 10 tRNA(Gln), cytoplasmic + 45 tRNA(Gly), cytoplasmic + 50 tRNA(Lys), cytoplasmic + 15 tRNA(Phe), cytoplasmic + 18 tRNA(Pro), cytoplasmic + 92 tRNA(Ser), cytoplasmic + 12 tRNA(Thr), cytoplasmic + 48 tRNA(Asp), cytoplasmic + 24 s_1583 + 61 s_1591 + KLMA 30382 peptide  (cytoplasm)

16963. r_KLMA_30393_peptide_translation
   1571 ATP + 3142 H2O + 1571 GTP + 42 Val-tRNA(Val) + 50 Ile-tRNA(Ile) + 77 Leu-tRNA(Leu) + 7 Trp-tRNA(Trp) + 17 Met-tRNA(Met) + 3 Cys-tRNA(Cys) + 17 His-tRNA(His) + 13 Tyr-tRNA(Tyr) + 38 Ala-tRNA(Ala) + 45 Asn-tRNA(Asn) + 35 Gln-tRNA(Gln) + 43 Gly-tRNA(Gly) + 93 Lys-tRNA(Lys) + 24 Phe-tRNA(Phe) + 27 Pro-tRNA(Pro) + 48 Ser-tRNA(Ser) + 47 Thr-tRNA(Thr) + 59 Asp-tRNA(Asp) + 29 s_0428 + 71 s_0748 → 3142 H+ + 1571 ADP + 3142 phosphate + 1571 GDP + 42 tRNA(Val), cytoplasmic + 50 tRNA(Ile), cytoplasmic + 77 tRNA(Leu), cytoplasmic + 7 tRNA(Trp), cytoplasmic + 17 tRNA(Met), cytoplasmic + 3 tRNA(Cys), cytoplasmic + 17 tRNA(His), cytoplasmic + 13 tRNA(Tyr), cytoplasmic + 38 tRNA(Ala), cytoplasmic + 45 tRNA(Asn), cytoplasmic + 35 tRNA(Gln), cytoplasmic + 43 tRNA(Gly), cytoplasmic + 93 tRNA(Lys), cytoplasmic + 24 tRNA(Phe), cytoplasmic + 27 tRNA(Pro), cytoplasmic + 48 tRNA(Ser), cytoplasmic + 47 tRNA(Thr), cytoplasmic + 59 tRNA(Asp), cytoplasmic + 29 s_1583 + 71 s_1591 + KLMA 30393 peptide  (cytoplasm)

16964. r_KLMA_30457_peptide_translation
   1183 ATP + 2366 H2O + 1183 GTP + 41 Val-tRNA(Val) + 26 Ile-tRNA(Ile) + 53 Leu-tRNA(Leu) + 6 Trp-tRNA(Trp) + 24 Met-tRNA(Met) + 2 Cys-tRNA(Cys) + 7 His-tRNA(His) + 15 Tyr-tRNA(Tyr) + 33 Ala-tRNA(Ala) + 51 Asn-tRNA(Asn) + 50 Gln-tRNA(Gln) + 28 Gly-tRNA(Gly) + 26 Lys-tRNA(Lys) + 28 Phe-tRNA(Phe) + 37 Pro-tRNA(Pro) + 47 Ser-tRNA(Ser) + 44 Thr-tRNA(Thr) + 24 Asp-tRNA(Asp) + 28 s_0428 + 21 s_0748 → 2366 H+ + 1183 ADP + 2366 phosphate + 1183 GDP + 41 tRNA(Val), cytoplasmic + 26 tRNA(Ile), cytoplasmic + 53 tRNA(Leu), cytoplasmic + 6 tRNA(Trp), cytoplasmic + 24 tRNA(Met), cytoplasmic + 2 tRNA(Cys), cytoplasmic + 7 tRNA(His), cytoplasmic + 15 tRNA(Tyr), cytoplasmic + 33 tRNA(Ala), cytoplasmic + 51 tRNA(Asn), cytoplasmic + 50 tRNA(Gln), cytoplasmic + 28 tRNA(Gly), cytoplasmic + 26 tRNA(Lys), cytoplasmic + 28 tRNA(Phe), cytoplasmic + 37 tRNA(Pro), cytoplasmic + 47 tRNA(Ser), cytoplasmic + 44 tRNA(Thr), cytoplasmic + 24 tRNA(Asp), cytoplasmic + 28 s_1583 + 21 s_1591 + KLMA 30457 peptide  (cytoplasm)

16965. r_KLMA_30466_peptide_translation
   877 ATP + 1754 H2O + 877 GTP + 21 Val-tRNA(Val) + 35 Ile-tRNA(Ile) + 35 Leu-tRNA(Leu) + 16 Met-tRNA(Met) + 2 Cys-tRNA(Cys) + 4 His-tRNA(His) + 10 Tyr-tRNA(Tyr) + 36 Ala-tRNA(Ala) + 13 Asn-tRNA(Asn) + 16 Gln-tRNA(Gln) + 35 Gly-tRNA(Gly) + 32 Lys-tRNA(Lys) + 16 Phe-tRNA(Phe) + 20 Pro-tRNA(Pro) + 18 Ser-tRNA(Ser) + 25 Thr-tRNA(Thr) + 26 Asp-tRNA(Asp) + 31 s_0428 + 47 s_0748 → 1754 H+ + 877 ADP + 1754 phosphate + 877 GDP + 21 tRNA(Val), cytoplasmic + 35 tRNA(Ile), cytoplasmic + 35 tRNA(Leu), cytoplasmic + 16 tRNA(Met), cytoplasmic + 2 tRNA(Cys), cytoplasmic + 4 tRNA(His), cytoplasmic + 10 tRNA(Tyr), cytoplasmic + 36 tRNA(Ala), cytoplasmic + 13 tRNA(Asn), cytoplasmic + 16 tRNA(Gln), cytoplasmic + 35 tRNA(Gly), cytoplasmic + 32 tRNA(Lys), cytoplasmic + 16 tRNA(Phe), cytoplasmic + 20 tRNA(Pro), cytoplasmic + 18 tRNA(Ser), cytoplasmic + 25 tRNA(Thr), cytoplasmic + 26 tRNA(Asp), cytoplasmic + 31 s_1583 + 47 s_1591 + KLMA 30466 peptide  (cytoplasm)

16966. r_KLMA_30469_peptide_translation
   673 ATP + 1346 H2O + 673 GTP + 27 Val-tRNA(Val) + 23 Ile-tRNA(Ile) + 36 Leu-tRNA(Leu) + 2 Trp-tRNA(Trp) + 9 Met-tRNA(Met) + 3 Cys-tRNA(Cys) + 9 His-tRNA(His) + 7 Tyr-tRNA(Tyr) + 17 Ala-tRNA(Ala) + 31 Asn-tRNA(Asn) + 12 Gln-tRNA(Gln) + 16 Gly-tRNA(Gly) + 30 Lys-tRNA(Lys) + 8 Phe-tRNA(Phe) + 12 Pro-tRNA(Pro) + 19 Ser-tRNA(Ser) + 18 Thr-tRNA(Thr) + 23 Asp-tRNA(Asp) + 7 s_0428 + 27 s_0748 → 1346 H+ + 673 ADP + 1346 phosphate + 673 GDP + 27 tRNA(Val), cytoplasmic + 23 tRNA(Ile), cytoplasmic + 36 tRNA(Leu), cytoplasmic + 2 tRNA(Trp), cytoplasmic + 9 tRNA(Met), cytoplasmic + 3 tRNA(Cys), cytoplasmic + 9 tRNA(His), cytoplasmic + 7 tRNA(Tyr), cytoplasmic + 17 tRNA(Ala), cytoplasmic + 31 tRNA(Asn), cytoplasmic + 12 tRNA(Gln), cytoplasmic + 16 tRNA(Gly), cytoplasmic + 30 tRNA(Lys), cytoplasmic + 8 tRNA(Phe), cytoplasmic + 12 tRNA(Pro), cytoplasmic + 19 tRNA(Ser), cytoplasmic + 18 tRNA(Thr), cytoplasmic + 23 tRNA(Asp), cytoplasmic + 7 s_1583 + 27 s_1591 + KLMA 30469 peptide  (cytoplasm)

16967. r_KLMA_30478_peptide_translation
   1871 ATP + 3742 H2O + 1871 GTP + 56 Val-tRNA(Val) + 64 Ile-tRNA(Ile) + 107 Leu-tRNA(Leu) + 5 Trp-tRNA(Trp) + 17 Met-tRNA(Met) + 8 Cys-tRNA(Cys) + 15 His-tRNA(His) + 35 Tyr-tRNA(Tyr) + 80 Ala-tRNA(Ala) + 41 Asn-tRNA(Asn) + 40 Gln-tRNA(Gln) + 57 Gly-tRNA(Gly) + 72 Lys-tRNA(Lys) + 36 Phe-tRNA(Phe) + 27 Pro-tRNA(Pro) + 77 Ser-tRNA(Ser) + 54 Thr-tRNA(Thr) + 57 Asp-tRNA(Asp) + 27 s_0428 + 60 s_0748 → 3742 H+ + 1871 ADP + 3742 phosphate + 1871 GDP + 56 tRNA(Val), cytoplasmic + 64 tRNA(Ile), cytoplasmic + 107 tRNA(Leu), cytoplasmic + 5 tRNA(Trp), cytoplasmic + 17 tRNA(Met), cytoplasmic + 8 tRNA(Cys), cytoplasmic + 15 tRNA(His), cytoplasmic + 35 tRNA(Tyr), cytoplasmic + 80 tRNA(Ala), cytoplasmic + 41 tRNA(Asn), cytoplasmic + 40 tRNA(Gln), cytoplasmic + 57 tRNA(Gly), cytoplasmic + 72 tRNA(Lys), cytoplasmic + 36 tRNA(Phe), cytoplasmic + 27 tRNA(Pro), cytoplasmic + 77 tRNA(Ser), cytoplasmic + 54 tRNA(Thr), cytoplasmic + 57 tRNA(Asp), cytoplasmic + 27 s_1583 + 60 s_1591 + KLMA 30478 peptide  (cytoplasm)

16968. r_KLMA_30479_peptide_translation
   1119 ATP + 2238 H2O + 1119 GTP + 33 Val-tRNA(Val) + 19 Ile-tRNA(Ile) + 59 Leu-tRNA(Leu) + 6 Trp-tRNA(Trp) + 8 Met-tRNA(Met) + 18 His-tRNA(His) + 20 Tyr-tRNA(Tyr) + 39 Ala-tRNA(Ala) + 30 Asn-tRNA(Asn) + 30 Gln-tRNA(Gln) + 35 Gly-tRNA(Gly) + 52 Lys-tRNA(Lys) + 15 Phe-tRNA(Phe) + 21 Pro-tRNA(Pro) + 32 Ser-tRNA(Ser) + 37 Thr-tRNA(Thr) + 28 Asp-tRNA(Asp) + 35 s_0428 + 42 s_0748 → 2238 H+ + 1119 ADP + 2238 phosphate + 1119 GDP + 33 tRNA(Val), cytoplasmic + 19 tRNA(Ile), cytoplasmic + 59 tRNA(Leu), cytoplasmic + 6 tRNA(Trp), cytoplasmic + 8 tRNA(Met), cytoplasmic + 18 tRNA(His), cytoplasmic + 20 tRNA(Tyr), cytoplasmic + 39 tRNA(Ala), cytoplasmic + 30 tRNA(Asn), cytoplasmic + 30 tRNA(Gln), cytoplasmic + 35 tRNA(Gly), cytoplasmic + 52 tRNA(Lys), cytoplasmic + 15 tRNA(Phe), cytoplasmic + 21 tRNA(Pro), cytoplasmic + 32 tRNA(Ser), cytoplasmic + 37 tRNA(Thr), cytoplasmic + 28 tRNA(Asp), cytoplasmic + 35 s_1583 + 42 s_1591 + KLMA 30479 peptide  (cytoplasm)

16969. r_KLMA_30493_peptide_translation
   1829 ATP + 3658 H2O + 1829 GTP + 56 Val-tRNA(Val) + 62 Ile-tRNA(Ile) + 85 Leu-tRNA(Leu) + 14 Trp-tRNA(Trp) + 8 Met-tRNA(Met) + 8 Cys-tRNA(Cys) + 19 His-tRNA(His) + 25 Tyr-tRNA(Tyr) + 64 Ala-tRNA(Ala) + 58 Asn-tRNA(Asn) + 31 Gln-tRNA(Gln) + 56 Gly-tRNA(Gly) + 43 Lys-tRNA(Lys) + 56 Phe-tRNA(Phe) + 23 Pro-tRNA(Pro) + 84 Ser-tRNA(Ser) + 51 Thr-tRNA(Thr) + 68 Asp-tRNA(Asp) + 44 s_0428 + 59 s_0748 → 3658 H+ + 1829 ADP + 3658 phosphate + 1829 GDP + 56 tRNA(Val), cytoplasmic + 62 tRNA(Ile), cytoplasmic + 85 tRNA(Leu), cytoplasmic + 14 tRNA(Trp), cytoplasmic + 8 tRNA(Met), cytoplasmic + 8 tRNA(Cys), cytoplasmic + 19 tRNA(His), cytoplasmic + 25 tRNA(Tyr), cytoplasmic + 64 tRNA(Ala), cytoplasmic + 58 tRNA(Asn), cytoplasmic + 31 tRNA(Gln), cytoplasmic + 56 tRNA(Gly), cytoplasmic + 43 tRNA(Lys), cytoplasmic + 56 tRNA(Phe), cytoplasmic + 23 tRNA(Pro), cytoplasmic + 84 tRNA(Ser), cytoplasmic + 51 tRNA(Thr), cytoplasmic + 68 tRNA(Asp), cytoplasmic + 44 s_1583 + 59 s_1591 + KLMA 30493 peptide  (cytoplasm)

16970. r_KLMA_30507_peptide_translation
   391 ATP + 782 H2O + 391 GTP + 12 Val-tRNA(Val) + 5 Ile-tRNA(Ile) + 16 Leu-tRNA(Leu) + 6 Met-tRNA(Met) + 2 His-tRNA(His) + Tyr-tRNA(Tyr) + 18 Ala-tRNA(Ala) + 12 Asn-tRNA(Asn) + 10 Gln-tRNA(Gln) + 7 Gly-tRNA(Gly) + 26 Lys-tRNA(Lys) + 5 Phe-tRNA(Phe) + 7 Pro-tRNA(Pro) + 15 Ser-tRNA(Ser) + 9 Thr-tRNA(Thr) + 8 Asp-tRNA(Asp) + 16 s_0428 + 20 s_0748 → 782 H+ + 391 ADP + 782 phosphate + 391 GDP + 12 tRNA(Val), cytoplasmic + 5 tRNA(Ile), cytoplasmic + 16 tRNA(Leu), cytoplasmic + 6 tRNA(Met), cytoplasmic + 2 tRNA(His), cytoplasmic + tRNA(Tyr), cytoplasmic + 18 tRNA(Ala), cytoplasmic + 12 tRNA(Asn), cytoplasmic + 10 tRNA(Gln), cytoplasmic + 7 tRNA(Gly), cytoplasmic + 26 tRNA(Lys), cytoplasmic + 5 tRNA(Phe), cytoplasmic + 7 tRNA(Pro), cytoplasmic + 15 tRNA(Ser), cytoplasmic + 9 tRNA(Thr), cytoplasmic + 8 tRNA(Asp), cytoplasmic + 16 s_1583 + 20 s_1591 + KLMA 30507 peptide  (cytoplasm)